# Sulfur cycle - Sulfuriferula plumbiphila
KEGG pathway splb01320
Organism: Sulfuriferula plumbiphila (Prokaryotes > Bacteria > Betaproteobacteria > Sulfuriferula)
Projected from a reference pathway through KEGG orthologs, so not all of it need apply to this organism.
Class: Pathway map

[Assimilatory sulfate reduction, sulfate => H2S (module M00176, partly present)]
(1) Sulfate => Adenylyl sulfate. ATP + Sulfate <=> Diphosphate + Adenylyl sulfate (R00529, EC 2.7.7.4). Catalysed by sulfate adenylyltransferase subunit 1: SFPGR_18700; sulfate adenylyltransferase subunit 2: cysD (SFPGR_18710); sulfate adenylyltransferase: sat (SFPGR_27990), sopT (SFPGR_30620).
(2) Adenylyl sulfate => 3'-Phosphoadenylyl sulfate. Reaction R00509. No gene is listed for this step.
(3) 3'-Phosphoadenylyl sulfate => Sulfite. Thioredoxin + 3'-Phosphoadenylyl sulfate <=> Thioredoxin disulfide + Sulfite + Adenosine 3',5'-bisphosphate (R02021, EC 1.8.4.8). Catalysed by phosphoadenosine phosphosulfate reductase: cysH (SFPGR_18720).
(4) Sulfite => Hydrogen sulfide. Hydrogen sulfide + 6 Oxidized ferredoxin + 3 H2O <=> Sulfite + 6 Reduced ferredoxin + 6 H+ (R00859, EC 1.8.7.1). Catalysed by sulfite reductase (ferredoxin): SFPGR_18730.

[Further reactions]
Adenylyl sulfate => Sulfite. AMP + Sulfite + FAD <=> Adenylyl sulfate + FADH2 (R08553, EC 1.8.99.2). Catalysed by adenylylsulfate reductase, subunit A: SFPGR_21700, apsA (SFPGR_28010); adenylylsulfate reductase, subunit B: aprB (SFPGR_21710), aspB (SFPGR_28000).
Thiosulfate => Tetrathionate. 2 Thiosulfate + 2 Ferricytochrome c <=> Tetrathionate + 2 Ferrocytochrome c (R00029, EC 1.8.2.2). Catalysed by thiosulfate dehydrogenase: SFPGR_10470.
Thiosulfate => Sulfate. Thiosulfate + 5 H2O + 8 Ferricytochrome c <=> 2 Sulfate + 8 Ferrocytochrome c + 10 H+ (R10151). Catalysed by L-cysteine S-thiosulfotransferase: soxA (SFPGR_29770); L-cysteine S-thiosulfotransferase: soxX (SFPGR_29740); S-sulfosulfanyl-L-cysteine sulfohydrolase: soxB (SFPGR_29780); sulfane dehydrogenase subunit SoxC: SFPGR_26250; sulfur-oxidizing protein SoxY: soxY (SFPGR_29750); sulfur-oxidizing protein SoxZ: soxZ (SFPGR_29760); S-disulfanyl-L-cysteine oxidoreductase SoxD: SFPGR_26240.
Hydrogen sulfide => L-Cysteine. O-Acetyl-L-serine + Hydrogen sulfide <=> L-Cysteine + Acetate (R00897, EC 2.5.1.47). Catalysed by cysteine synthase: SFPGR_00700.

[Modules complete in this genome]
Cysteine biosynthesis, serine => cysteine (M00021)
Sulfur oxidation, SOX system, thiosulfate => sulfate (M00595)
